Clostridium difficile 630 (csbl/Jenior_CdifficileGENRE_2021): Reactions with no subsystem (part 1 of 3)
Organism: Clostridioides difficile 630
333 reactions and 244 genes.

reaction | equation | compartment | EC | gene rule | PMID
rxn00390_c: N-Acyl-L-aspartate amidohydrolase | H2O + N-Acyl-L-aspartate <=> L-Aspartate + Carboxylic acid | cytosol | 3.5.1.15 | 272563_._8_._peg_._1472 | -
rxn12637_c: aminopeptidase | H2O + gly-asp-L <=> Glycine + L-Aspartate | cytosol | 3.4.13.18 | (272563_._8_._peg_._106 or 272563_._8_._peg_._1673) or 272563_._8_._peg_._1365 or (272563_._8_._peg_._2464 or 272563_._8_._peg_._2607 or 272563_._8_._peg_._2736) | -
rxn12846_c: Gly-Phe aminopeptidase | H2O + Gly-Phe <=> Glycine + L-Phenylalanine | cytosol | 3.4.11.2 | (272563_._8_._peg_._106 or 272563_._8_._peg_._1673) or 272563_._8_._peg_._1365 or (272563_._8_._peg_._2464 or 272563_._8_._peg_._2607 or 272563_._8_._peg_._2736) | -
rxn12641_c: aminopeptidase | H2O + L-alanylglycine <=> Glycine + L-Alanine | cytosol | 3.4.13.18 | (272563_._8_._peg_._106 or 272563_._8_._peg_._1673) or 272563_._8_._peg_._1365 or (272563_._8_._peg_._2464 or 272563_._8_._peg_._2607 or 272563_._8_._peg_._2736) | -
rxn12847_c: Gly-Try aminopeptidase | H2O + Gly-Tyr <=> Glycine + L-Tyrosine | cytosol | 3.4.11.2 | (272563_._8_._peg_._106 or 272563_._8_._peg_._1673) or 272563_._8_._peg_._1365 or (272563_._8_._peg_._2464 or 272563_._8_._peg_._2607 or 272563_._8_._peg_._2736) | -
rxn12646_c: aminopeptidase | H2O + Gly-Gln <=> Glycine + L-Glutamine | cytosol | 3.4.13.18 | (272563_._8_._peg_._106 or 272563_._8_._peg_._1673) or 272563_._8_._peg_._1365 or (272563_._8_._peg_._2464 or 272563_._8_._peg_._2607 or 272563_._8_._peg_._2736) | -
rxn12844_c: Gly-Cys aminopeptidase | H2O + Gly-Cys <=> Glycine + L-Cysteine | cytosol | 3.4.11.2 | (272563_._8_._peg_._106 or 272563_._8_._peg_._1673) or 272563_._8_._peg_._1365 or (272563_._8_._peg_._2464 or 272563_._8_._peg_._2607 or 272563_._8_._peg_._2736) | -
rxn12634_c: methionyl aminopeptidase | H2O + gly-glu-L <=> L-Glutamate + Glycine | cytosol | - | (272563_._8_._peg_._106 or 272563_._8_._peg_._1673) or 272563_._8_._peg_._1365 or (272563_._8_._peg_._2464 or 272563_._8_._peg_._2607 or 272563_._8_._peg_._2736) | -
rxn01210_c: 10-Formyltetrahydrofolate:L-glutamate ligase (ADP-forming) | ATP + L-Glutamate + 10-Formyltetrahydrofolate => ADP + Phosphate + H+ + 10-Formyl-THF-L-glutamate | cytosol | 6.3.2.12, 6.3.2.17 | 272563_._8_._peg_._3406 and 272563_._8_._peg_._3406 | -
rxn12640_c: methionyl aminopeptidase | H2O + ala-L-glu-L <=> L-Glutamate + L-Alanine | cytosol | - | (272563_._8_._peg_._106 or 272563_._8_._peg_._1673) or 272563_._8_._peg_._1365 or (272563_._8_._peg_._2464 or 272563_._8_._peg_._2607 or 272563_._8_._peg_._2736) | -
rxn02339_c: 4-Hydroxy-L-glutamate:2-oxoglutarate aminotransferase | 2-Oxoglutarate + 4-Hydroxy-L-glutamate <=> L-Glutamate + 4-Hydroxy-2-oxoglutarate | cytosol | 2.6.1.23 | 272563_._8_._peg_._1124 or 272563_._8_._peg_._122 or 272563_._8_._peg_._1479 or 272563_._8_._peg_._2369 or 272563_._8_._peg_._2400 or 272563_._8_._peg_._2499 or 272563_._8_._peg_._2606 or 272563_._8_._peg_._2955 or 272563_._8_._peg_._3510 or 272563_._8_._peg_._3606 | -
rxn02792_c: gamma-glutamyltranspeptidase family protein | L-Glutamate + H+ + L-3-Cyanoalanine => H2O + CO2 + gamma-Glutamyl-3-aminopropiononitrile | cytosol | 2.3.2.2 | 272563_._8_._peg_._1610 | -
rxn00181_c: ATP:L-glutamate 1-phosphotransferase | ATP + L-Glutamate + H+ <=> ADP + L-Glutamyl 1-phosphate | cytosol | 2.7.2.13 | 272563_._8_._peg_._3324 | -
bio1: GramPositiveBiomass auto biomass | 41.2914 ATP + 0.00793966 NAD + 0.00793966 NADP + 0.00793966 CoA + 0.00793966 FAD + 0.00793966 Pyridoxal phosphate + 0.00793966 S-Adenosyl-L-methionine + 0.261005 L-Glutamate + 0.00793966 Heme + 0.00793966 Mn2+ + 0.409331 Glycine + 0.00793966 Zn2+ + 0.267561 L-Alanine + 0.0424026 GTP + 0.323695 L-Lysine + 0.148326 L-Aspartate + 0.00793966 GSH + 0.00793966 Sulfate + 0.193398 L-Arginine + 0.0261242 CTP + 0.261005 L-Glutamine + 0.216753 L-Serine + 0.00793966 TPP + 0.00793966 Cu2+ + 0.113498 L-Methionine + 0.0282247 UTP + 0.00793966 Ca2+ + 0.0544956 L-Tryptophan + 0.176189 L-Phenylalanine + 41.257 H+ + 0.11104 L-Tyrosine + 0.056954 L-Cysteine + 0.00793966 Tetrahydrofolate + 0.00793966 Cl- + 0.34746 L-Leucine + 0.0190573 dATP + 0.00793966 Putrescine + 0.0819482 L-Histidine + 0.161028 L-Proline + 0.148326 L-Asparagine + 0.00793966 Co2+ + 0.307716 L-Valine + 0.186842 L-Threonine + 0.00793966 Calomide + 0.00793966 10-Formyltetrahydrofolate + 0.00793966 K+ + 0.00793966 Riboflavin + 0.00782184 dGTP + 0.00793966 Mg + 0.00793966 Spermidine + 0.270429 L-Isoleucine + 0.00793966 5-Methyltetrahydrofolate + 0.00782184 dCTP + 0.0190573 TTP + 0.00793966 Siroheme + 0.00180606 Bactoprenyl diphosphate + 0.00793966 Fe2+ + 0.00793966 fe3 + 0.00180606 tcam + 0.00793966 ACP + 0.00793966 2-Demethylmenaquinone 8 + 0.00793966 Menaquinone 8 + 0.00858713 phosphatidylethanolamine dioctadecanoyl + 0.00858713 Phosphatidylglycerol dioctadecanoyl + 0.00793966 Ubiquinone-8 + 0.00180606 Peptidoglycan polymer (n subunits) + 0.00180606 glycerol teichoic acid (n=45), linked, unsubstituted + 0.00180606 glycerol teichoic acid (n=45), linked, D-ala substituted + 0.00180606 glycerol teichoic acid (n=45), linked, glucose substituted + 0.00858713 Diisoheptadecanoylphosphatidylethanolamine + 0.00858713 Dianteisoheptadecanoylphosphatidylethanolamine + 0.00858713 Diisoheptadecanoylphosphatidylglycerol + 0.00858713 Dianteisoheptadecanoylphosphatidylglycerol + 0.00180606 Stearoyllipoteichoic acid (n=24), linked, unsubstituted + 0.00180606 Isoheptadecanoyllipoteichoic acid (n=24), linked, unsubstituted + 0.00180606 Anteisoheptadecanoyllipoteichoic acid (n=24), linked, unsubstituted + 0.00180606 Stearoyllipoteichoic acid (n=24), linked, glucose substituted + 0.00180606 Isoheptadecanoyllipoteichoic acid (n=24), linked, glucose substituted + 0.00180606 Anteisoheptadecanoyllipoteichoic acid (n=24), linked, glucose substituted + 0.00180606 Stearoyllipoteichoic acid (n=24), linked, N-acetyl-D-glucosamine + 0.00180606 Isoheptadecanoyllipoteichoic acid (n=24), linked, N-acetyl-D-glucosamine + 0.00180606 Anteisoheptadecanoyllipoteichoic acid (n=24), linked, N-acetyl-D-glucosamine + 0.00180606 Stearoyllipoteichoic acid (n=24), linked, D-alanine substituted + 0.00180606 Isoheptadecanoyllipoteichoic acid (n=24), linked, D-alanine substituted + 0.00180606 Anteisoheptadecanoyllipoteichoic acid (n=24), linked, D-alanine substituted + 0.00858713 Stearoylcardiolipin (B. subtilis) + 0.00858713 Isoheptadecanoylcardiolipin (B. subtilis) + 0.00858713 Anteisoheptadecanoylcardiolipin (B. subtilis) + Protein biosynthesis + DNA replication + RNA transcription => 45.354 H2O + 41.257 ADP + 41.2491 Phosphate + 0.184905 PPi + 0.00793966 Dimethylbenzimidazole + 0.00793966 Cobinamide + Biomass + 0.00793966 apo-ACP + 0.00722423 Peptidoglycan polymer (n-1 subunits) | cytosol | - | - | -
rxn10199_c: Peptidoglycan subunit synthesis | Undecaprenyl-diphospho-N-acetylmuramoyl--N-acetylglucosamine-L-ala-D-glu-meso-2-6-diaminopimeloyl-D-ala-D-ala + Peptidoglycan polymer (n-1 subunits) <=> Bactoprenyl diphosphate + Peptidoglycan polymer (n subunits) | cytosol | - | 272563_._8_._peg_._818 | -
rxn10195_c: Teichoic acid (glucose substituted) export | Prenol-45n teichoic acid-glucose substituted + Peptidoglycan polymer (n-1 subunits) => H+ + Undecaprenylphosphate + glycerol teichoic acid (n=45), linked, glucose substituted | cytosol | 3.6.3.40 | - | -
rxn10194_c: Teichoic acid (unsubstituted) export | Prenol-45n teichoic acid + Peptidoglycan polymer (n-1 subunits) => H+ + Undecaprenylphosphate + glycerol teichoic acid (n=45), linked, unsubstituted | cytosol | 3.6.3.40 | - | -
rxn10196_c: Teichoic acid (D-alanine substituted) export | Prenol-45n teichoic acid-alanine substituted + Peptidoglycan polymer (n-1 subunits) => H+ + Undecaprenylphosphate + glycerol teichoic acid (n=45), linked, D-ala substituted | cytosol | 3.6.3.40 | - | -
rxn12644_c: methionyl aminopeptidase | H2O + ala-L-Thr-L <=> L-Alanine + L-Threonine | cytosol | - | (272563_._8_._peg_._106 or 272563_._8_._peg_._1673) or 272563_._8_._peg_._1365 or (272563_._8_._peg_._2464 or 272563_._8_._peg_._2607 or 272563_._8_._peg_._2736) | -
rxn12639_c: aminopeptidase | H2O + Ala-Gln <=> L-Alanine + L-Glutamine | cytosol | 3.4.13.18 | (272563_._8_._peg_._106 or 272563_._8_._peg_._1673) or 272563_._8_._peg_._1365 or (272563_._8_._peg_._2464 or 272563_._8_._peg_._2607 or 272563_._8_._peg_._2736) | -
rxn12633_c: aminopeptidase | H2O + ala-L-asp-L <=> L-Alanine + L-Aspartate | cytosol | 3.4.13.18 | (272563_._8_._peg_._106 or 272563_._8_._peg_._1673) or 272563_._8_._peg_._1365 or (272563_._8_._peg_._2464 or 272563_._8_._peg_._2607 or 272563_._8_._peg_._2736) | -
rxn12642_c: aminopeptidase | H2O + Ala-His <=> L-Alanine + L-Histidine | cytosol | 3.4.13.18 | (272563_._8_._peg_._106 or 272563_._8_._peg_._1673) or 272563_._8_._peg_._1365 or (272563_._8_._peg_._2464 or 272563_._8_._peg_._2607 or 272563_._8_._peg_._2736) | -
rxn12636_c: methionyl aminopeptidase | H2O + H+ + met-L-ala-L <=> L-Alanine + L-Methionine | cytosol | - | (272563_._8_._peg_._106 or 272563_._8_._peg_._1673) or 272563_._8_._peg_._1365 or (272563_._8_._peg_._2464 or 272563_._8_._peg_._2607 or 272563_._8_._peg_._2736) | -
rxn12635_c: aminopeptidase | H2O + Gly-Met <=> Glycine + L-Methionine | cytosol | 3.4.13.18 | (272563_._8_._peg_._106 or 272563_._8_._peg_._1673) or 272563_._8_._peg_._1365 or (272563_._8_._peg_._2464 or 272563_._8_._peg_._2607 or 272563_._8_._peg_._2736) | -
rxn12845_c: Gly-Leu aminopeptidase | H2O + Gly-Leu <=> Glycine + L-Leucine | cytosol | 3.4.11.2 | (272563_._8_._peg_._106 or 272563_._8_._peg_._1673) or 272563_._8_._peg_._1365 or (272563_._8_._peg_._2464 or 272563_._8_._peg_._2607 or 272563_._8_._peg_._2736) | -
rxn03094_c: Glycodeoxycholate amidohydrolase | H2O + Glycodeoxycholate <=> Glycine + Deoxycholate | cytosol | 3.5.1.24 | 272563_._8_._peg_._1023 or 272563_._8_._peg_._1086 or 272563_._8_._peg_._1087 or 272563_._8_._peg_._1088 or 272563_._8_._peg_._1099 or 272563_._8_._peg_._121 or 272563_._8_._peg_._1370 or 272563_._8_._peg_._1993 or 272563_._8_._peg_._2299 or 272563_._8_._peg_._2302 or 272563_._8_._peg_._2520 or 272563_._8_._peg_._2862 or 272563_._8_._peg_._2888 or 272563_._8_._peg_._2911 or 272563_._8_._peg_._2913 or 272563_._8_._peg_._2916 or 272563_._8_._peg_._2918 or 272563_._8_._peg_._2921 or 272563_._8_._peg_._2922 or 272563_._8_._peg_._2923 or 272563_._8_._peg_._2926 or 272563_._8_._peg_._3024 or 272563_._8_._peg_._3343 or 272563_._8_._peg_._821 | -
rxn12645_c: methionyl aminopeptidase | H2O + gly-asn-L <=> Glycine + L-Asparagine | cytosol | - | (272563_._8_._peg_._106 or 272563_._8_._peg_._1673) or 272563_._8_._peg_._1365 or (272563_._8_._peg_._2464 or 272563_._8_._peg_._2607 or 272563_._8_._peg_._2736) | -
rxn03095_c: Taurodeoxycholate amidohydrolase | H2O + Taurodeoxycholate <=> Taurine + Deoxycholate | cytosol | 3.5.1.24 | 272563_._8_._peg_._1023 or 272563_._8_._peg_._1086 or 272563_._8_._peg_._1087 or 272563_._8_._peg_._1088 or 272563_._8_._peg_._1099 or 272563_._8_._peg_._121 or 272563_._8_._peg_._1370 or 272563_._8_._peg_._1993 or 272563_._8_._peg_._2299 or 272563_._8_._peg_._2302 or 272563_._8_._peg_._2520 or 272563_._8_._peg_._2862 or 272563_._8_._peg_._2888 or 272563_._8_._peg_._2911 or 272563_._8_._peg_._2913 or 272563_._8_._peg_._2916 or 272563_._8_._peg_._2918 or 272563_._8_._peg_._2921 or 272563_._8_._peg_._2922 or 272563_._8_._peg_._2923 or 272563_._8_._peg_._2926 or 272563_._8_._peg_._3024 or 272563_._8_._peg_._3343 or 272563_._8_._peg_._821 | -
rxn00859_c: L-Histidinol:NAD+ oxidoreductase | H2O + 2 NAD + L-Histidinol <=> 2 NADH + 3 H+ + L-Histidine | cytosol | 1.1.1.23 | 272563_._8_._peg_._1657 | -
rxn09310_c: thiazole phosphate synthesis | ATP + L-Tyrosine + L-Cysteine + 1-deoxy-D-xylulose5-phosphate => H2O + CO2 + PPi + AMP + L-Alanine + 2 H+ + 4-Methyl-5--2-phosphoethyl-thiazole + 4-Hydroxy-benzylalcohol | cytosol | - | (272563_._8_._peg_._1344 or 272563_._8_._peg_._3176 or 272563_._8_._peg_._3846) and (272563_._8_._peg_._1781 or 272563_._8_._peg_._1782) | -
rxn05250_c: FACOAL160(ISO) | ATP + CoA + fa6 => PPi + AMP + fa6coa | cytosol | 6.2.1.3 | 272563_._8_._peg_._3114 | -
rxn05456_c: 14-methyl-pentadecanoyl-ACP:[acyl-carrier-protein] transferase | CoA + 2 H+ + 14-methyl-pentadecanoyl-ACP <=> fa6coa + ACP | cytosol | 2.3.1.0 | 272563_._8_._peg_._1240 | -
rxn05457_c: [Acyl-carrier-protein] acetyltransferase | CoA + Myristoyl-ACP <=> Myristoyl-CoA + ACP | cytosol | - | 272563_._8_._peg_._1240 | -
rxn05459_c: stearyl-ACP:[acyl-carrier-protein] transferase | CoA + H+ + Octodecanoyl-ACP <=> strcoa + ACP | cytosol | 2.3.1.3 | 272563_._8_._peg_._1240 | -
rxn05453_c: 13-methyl-tetra-decanoyl-ACP:[acyl-carrier-protein] transferase | CoA + 2 H+ + 13-methyl-tetra-decanoyl-ACP <=> fa3coa + ACP | cytosol | 2.3.1.0 | 272563_._8_._peg_._1240 | -
rxn05358_c: 2-methylbutanoyl-CoA:[acyl-carrier-protein] transferase | 2-Methylbutyryl-CoA + ACP <=> CoA + H+ + 2-methylbutyryl-ACP | cytosol | 2.3.1.0 | 272563_._8_._peg_._1240 | -
rxn05359_c: 4-methyl-3-oxo-hexanoyl-ACP:malonyl-[acyl-carrier-protein] C-acyltransferase (decarboxylating) | Malonyl-acyl-carrierprotein- + 2-methylbutyryl-ACP => CO2 + ACP + 4-methyl-3-oxo-hexanoyl-ACP | cytosol | 2.3.1.0 | 272563_._8_._peg_._1238 and 272563_._8_._peg_._1243 | -
rxn05408_c: 2-methylpropionyl-CoA:[acyl-carrier-protein] transferase | Isobutyryl-CoA + ACP <=> CoA + H+ + isobutyryl-ACP | cytosol | 2.3.1.0 | 272563_._8_._peg_._1240 | -
rxn05409_c: 2-methylpropionyl-ACP:malonyl-[acyl-carrier-protein] C-acyltransferase (decarboxylating) | Malonyl-acyl-carrierprotein- + isobutyryl-ACP => CO2 + ACP + 4-methyl-3-oxo-pentanoyl-ACP | cytosol | 2.3.1.0 | 272563_._8_._peg_._1238 and 272563_._8_._peg_._1243 | -
rxn05452_c: 14-methyl-hexa-decanoyl-ACP:[acyl-carrier-protein] transferase | CoA + 2 H+ + 14-methyl-hexa-decanoyl-ACP <=> fa12coa + ACP | cytosol | 2.3.1.0 | 272563_._8_._peg_._1240 | -
rxn10206_c: anteisoheptadecanoyl-glycerol-3-phosphate O-acyltransferase | Glycerol-3-phosphate + fa12coa => CoA + 1-anteisoheptadecanoyl-sn-glycerol 3-phosphate | cytosol | 2.3.1.15 | - | -
rxn10215_c: anteisoheptadecanoyl-1-acylglycerol-3-phosphate O-acyltransferase | fa12coa + 1-anteisoheptadecanoyl-sn-glycerol 3-phosphate => CoA + H+ + 1,2-dianteisoheptadecanoyl-sn-glycerol 3-phosphate | cytosol | 2.3.1.51 | - | -
rxn10254_c: anteisoheptadecanoyl-Diacylglycerol kinase | ATP + 1,2-Dianteisoheptadecanoyl-sn-glycerol <=> ADP + 1,2-dianteisoheptadecanoyl-sn-glycerol 3-phosphate | cytosol | 2.7.1.107 | 272563_._8_._peg_._2559 | -
rxn10221_c: anteisoheptadecanoyl-phosphatidate cytidylyltransferase | CTP + 1,2-dianteisoheptadecanoyl-sn-glycerol 3-phosphate <=> PPi + H+ + CDP-1,2-dianteisoheptadecanoylglycerol | cytosol | 2.7.7.41 | 272563_._8_._peg_._2247 | -
rxn10260_c: anteisoheptadecanoyl-CDPdiacylglycerol:sn-glycerol-3-phosphate 3-phosphatidyltransferase | Glycerol-3-phosphate + CDP-1,2-dianteisoheptadecanoylglycerol <=> CMP + Dianteisoheptadecanoylphosphatidylglycerophosphate | cytosol | 2.7.8.5 | 272563_._8_._peg_._1394 | -
rxn10266_c: anteisoheptadecanoyl-Phosphatidylglycerophosphate phosphohydrolase | H2O + Dianteisoheptadecanoylphosphatidylglycerophosphate => Phosphate + H+ + Dianteisoheptadecanoylphosphatidylglycerol | cytosol | 3.1.3.27 | - | -
rxn10338_c: anteisoheptadecanoyl-cardiolipin synthase | 2 Dianteisoheptadecanoylphosphatidylglycerol => Glycerol + Anteisoheptadecanoylcardiolipin (B. subtilis) | cytosol | - | - | -
rxn08669_c: Glycerophosphodiester phosphodiesterase (Glycerophosphoglycerol) | H2O + Glycerophosphoglycerol <=> H+ + Glycerol-3-phosphate + Glycerol | cytosol | 3.1.4.46 | 272563_._8_._peg_._1473 or 272563_._8_._peg_._1743 | -
rxn10262_c: isopentadecanoyl-CDPdiacylglycerol:sn-glycerol-3-phosphate 3-phosphatidyltransferase | Glycerol-3-phosphate + CDP-1,2-diisopentadecanoylglycerol <=> CMP + Diisopentadecanoylphosphatidylglycerophosphate | cytosol | 2.7.8.5 | 272563_._8_._peg_._1394 | -
rxn08817_c: Lysophospholipase L2 (2-acylglycerophosphotidate, n-C12:0) | H2O + 2-dodecanoyl-sn-glycerol 3-phosphate <=> 2 H+ + Glycerol-3-phosphate + ddca | cytosol | 3.1.1.5 | (272563_._8_._peg_._1647 or 272563_._8_._peg_._618) or 272563_._8_._peg_._1645 | -
rxn08796_c: Lysophospholipase L1 (2-acylglycerophosphotidate, n-C12:0) (periplasm) | H2O + 1-dodecanoyl-sn-glycerol 3-phosphate <=> H+ + Glycerol-3-phosphate + ddca | cytosol | 3.1.1.5 | (272563_._8_._peg_._1647 or 272563_._8_._peg_._618) or 272563_._8_._peg_._1645 | -
rxn08823_c: Lysophospholipase L2 (2-acylglycerophosphotidate, n-C18:1) | H2O + 2-octadec-11-enoyl-sn-glycerol 3-phosphate <=> 2 H+ + Glycerol-3-phosphate + octadecenoate | cytosol | 3.1.1.5 | (272563_._8_._peg_._1647 or 272563_._8_._peg_._618) or 272563_._8_._peg_._1645 | -
rxn08802_c: Lysophospholipase L1 (2-acylglycerophosphotidate, n-C18:1) (periplasm) | H2O + 1-octadec-11-enoyl-sn-glycerol 3-phosphate <=> 2 H+ + Glycerol-3-phosphate + octadecenoate | cytosol | 3.1.1.5 | (272563_._8_._peg_._1647 or 272563_._8_._peg_._618) or 272563_._8_._peg_._1645 | -
rxn10263_c: anteisopentadecanoyl-CDPdiacylglycerol:sn-glycerol-3-phosphate 3-phosphatidyltransferase | Glycerol-3-phosphate + CDP-1,2-dianteisopentadecanoylglycerol <=> CMP + Dianteisopentadecanoylphosphatidylglycerophosphate | cytosol | 2.7.8.5 | 272563_._8_._peg_._1394 | -
rxn08799_c: Lysophospholipase L1 (2-acylglycerophosphotidate, n-C16:0) (periplasm) | H2O + 1-hexadecanoyl-sn-glycerol 3-phosphate <=> 2 H+ + Glycerol-3-phosphate + Palmitate | cytosol | 3.1.1.5 | (272563_._8_._peg_._1647 or 272563_._8_._peg_._618) or 272563_._8_._peg_._1645 | -
rxn09111_c: Phosphatidylglycerol synthase (n-C16:0) | Glycerol-3-phosphate + CDP-1,2-dihexadecanoylglycerol <=> CMP + Phosphatidylglycerophosphate dihexadecanoyl | cytosol | 2.7.8.5 | 272563_._8_._peg_._1394 | -
rxn09114_c: Phosphatidylglycerol synthase (n-C18:1) | Glycerol-3-phosphate + CDP-1,2-dioctadec-11-enoylglycerol <=> CMP + Phosphatidylglycerophosphate dioctadec-11-enoyl | cytosol | 2.7.8.5 | 272563_._8_._peg_._1394 | -
rxn08822_c: Lysophospholipase L2 (2-acylglycerophosphotidate, n-C18:0) | H2O + 2-octadecanoyl-sn-glycerol 3-phosphate <=> 2 H+ + Glycerol-3-phosphate + ocdca | cytosol | 3.1.1.5 | (272563_._8_._peg_._1647 or 272563_._8_._peg_._618) or 272563_._8_._peg_._1645 | -
rxn08801_c: Lysophospholipase L1 (2-acylglycerophosphotidate, n-C18:0) (periplasm) | H2O + 1-octadecanoyl-sn-glycerol 3-phosphate <=> H+ + Glycerol-3-phosphate + ocdca | cytosol | 3.1.1.5 | (272563_._8_._peg_._1647 or 272563_._8_._peg_._618) or 272563_._8_._peg_._1645 | -
rxn10264_c: isohexadecanoyl-CDPdiacylglycerol:sn-glycerol-3-phosphate 3-phosphatidyltransferase | Glycerol-3-phosphate + CDP-1,2-diisohexadecanoylglycerol <=> CMP + Diisohexadecanoylphosphatidylglycerophosphate | cytosol | 2.7.8.5 | 272563_._8_._peg_._1394 | -
rxn08821_c: Lysophospholipase L2 (2-acylglycerophosphotidate, n-C16:1) | H2O + 2-hexadec-9-enoyl-sn-glycerol 3-phosphate <=> 2 H+ + Glycerol-3-phosphate + hexadecenoate | cytosol | 3.1.1.5 | (272563_._8_._peg_._1647 or 272563_._8_._peg_._618) or 272563_._8_._peg_._1645 | -
rxn09113_c: Phosphatidylglycerol synthase (n-C18:0) | Glycerol-3-phosphate + CDP-1,2-dioctadecanoylglycerol <=> CMP + Phosphatidylglycerophosphate dioctadecanoyl | cytosol | 2.7.8.5 | 272563_._8_._peg_._1394 | -
rxn08820_c: Lysophospholipase L2 (2-acylglycerophosphotidate, n-C16:0) | H2O + 2-hexadecanoyl-sn-glycerol 3-phosphate <=> 2 H+ + Glycerol-3-phosphate + Palmitate | cytosol | 3.1.1.5 | (272563_._8_._peg_._1647 or 272563_._8_._peg_._618) or 272563_._8_._peg_._1645 | -
rxn09110_c: Phosphatidylglycerol synthase (n-C14:1) | Glycerol-3-phosphate + CDP-1,2-ditetradec-7-enoylglycerol <=> CMP + Phosphatidylglycerophosphate ditetradec-7-enoyl | cytosol | 2.7.8.5 | 272563_._8_._peg_._1394 | -
rxn08818_c: Lysophospholipase L2 (2-acylglycerophosphotidate, n-C14:0) | H2O + 2-tetradecanoyl-sn-glycerol 3-phosphate <=> 2 H+ + Glycerol-3-phosphate + Myristic acid | cytosol | 3.1.1.5 | (272563_._8_._peg_._1647 or 272563_._8_._peg_._618) or 272563_._8_._peg_._1645 | -
rxn09109_c: Phosphatidylglycerol synthase (n-C14:0) | Glycerol-3-phosphate + CDP-1,2-ditetradecanoylglycerol <=> CMP + Phosphatidylglycerophosphate ditetradecanoyl | cytosol | 2.7.8.5 | 272563_._8_._peg_._1394 | -
rxn10259_c: isoheptadecanoyl-CDPdiacylglycerol:sn-glycerol-3-phosphate 3-phosphatidyltransferase | Glycerol-3-phosphate + CDP-1,2-diisoheptadecanoylglycerol <=> CMP + Diisoheptadecanoylphosphatidylglycerophosphate | cytosol | 2.7.8.5 | 272563_._8_._peg_._1394 | -
rxn10265_c: isoheptadecanoyl-Phosphatidylglycerophosphate phosphohydrolase | H2O + Diisoheptadecanoylphosphatidylglycerophosphate => Phosphate + H+ + Diisoheptadecanoylphosphatidylglycerol | cytosol | 3.1.3.27 | - | -
rxn10337_c: isoheptadecanoyl-cardiolipin synthase | 2 Diisoheptadecanoylphosphatidylglycerol => Glycerol + Isoheptadecanoylcardiolipin (B. subtilis) | cytosol | - | - | -
rxn08800_c: Lysophospholipase L1 (2-acylglycerophosphotidate, n-C16:1) (periplasm) | H2O + 1-hexadec-9-enoyl-sn-glycerol 3-phosphate <=> 2 H+ + Glycerol-3-phosphate + hexadecenoate | cytosol | 3.1.1.5 | (272563_._8_._peg_._1647 or 272563_._8_._peg_._618) or 272563_._8_._peg_._1645 | -
rxn10261_c: isotetradecanoyl-CDPdiacylglycerol:sn-glycerol-3-phosphate 3-phosphatidyltransferase | Glycerol-3-phosphate + CDP-1,2-diisotetradecanoylglycerol <=> CMP + Diisotetradecanoylphosphatidylglycerophosphate | cytosol | 2.7.8.5 | 272563_._8_._peg_._1394 | -
rxn08797_c: Lysophospholipase L1 (2-acylglycerophosphotidate, n-C14:0) (periplasm) | H2O + 1-tetradecanoyl-sn-glycerol 3-phosphate <=> H+ + Glycerol-3-phosphate + Myristic acid | cytosol | 3.1.1.5 | (272563_._8_._peg_._1647 or 272563_._8_._peg_._618) or 272563_._8_._peg_._1645 | -
rxn09108_c: Phosphatidylglycerol synthase (n-C12:0) | Glycerol-3-phosphate + CDP-1,2-didodecanoylglycerol <=> CMP + Phosphatidylglycerophosphate didodecanoyl | cytosol | 2.7.8.5 | 272563_._8_._peg_._1394 | -
rxn09112_c: Phosphatidylglycerol synthase (n-C16:1) | Glycerol-3-phosphate + CDP-1,2-dihexadec-9-enoylglycerol <=> CMP + Phosphatidylglycerophosphate dihexadec-9-enoyl | cytosol | 2.7.8.5 | 272563_._8_._peg_._1394 | -
rxn10205_c: isoheptadecanoyl-glycerol-3-phosphate O-acyltransferase | Glycerol-3-phosphate + fa11coa => CoA + 1-isoheptadecanoyl-sn-glycerol 3-phosphate | cytosol | 2.3.1.15 | - | -
rxn10214_c: isoheptadecanoyl-1-acylglycerol-3-phosphate O-acyltransferase | fa11coa + 1-isoheptadecanoyl-sn-glycerol 3-phosphate => CoA + H+ + 1,2-diisoheptadecanoyl-sn-glycerol 3-phosphate | cytosol | 2.3.1.51 | - | -
rxn10253_c: isoheptadecanoyl-Diacylglycerol kinase | ATP + 1,2-Diisoheptadecanoyl-sn-glycerol <=> ADP + 1,2-diisoheptadecanoyl-sn-glycerol 3-phosphate | cytosol | 2.7.1.107 | 272563_._8_._peg_._2559 | -
rxn10220_c: isoheptadecanoyl-phosphatidate cytidylyltransferase | CTP + 1,2-diisoheptadecanoyl-sn-glycerol 3-phosphate <=> PPi + H+ + CDP-1,2-diisoheptadecanoylglycerol | cytosol | 2.7.7.41 | 272563_._8_._peg_._2247 | -
rxn10226_c: isoheptadecanoyl-CDPdiacylglycerol-serine O-phosphatidyltransferase | L-Serine + CDP-1,2-diisoheptadecanoylglycerol => CMP + 2 H+ + Diisoheptadecanoylphosphatidylserine | cytosol | 2.7.8.8 | - | -
rxn10232_c: isoheptadecanoyl-phosphatidylserine decarboxylase | 2 H+ + Diisoheptadecanoylphosphatidylserine => CO2 + Diisoheptadecanoylphosphatidylethanolamine | cytosol | 4.1.1.65 | - | -
rxn08839_c: Lysophospholipase L2 (2-acylglycerophosphoethanolamine, n-C14:0) | H2O + 2-Acyl-sn-glycero-3-phosphoethanolamine tetradecanoyl <=> H+ + Glycerophosphoethanolamine + Myristic acid | cytosol | 3.1.1.5 | (272563_._8_._peg_._1647 or 272563_._8_._peg_._618) or 272563_._8_._peg_._1645 | -
rxn08807_c: Lysophospholipase L1 (2-acylglycerophosphoethanolamine, n-C16:1) (periplasm) | H2O + 1-Acyl-sn-glycero-3-phosphoethanolamine hexadec-9-enoyl <=> H+ + Glycerophosphoethanolamine + hexadecenoate | cytosol | 3.1.1.5 | (272563_._8_._peg_._1647 or 272563_._8_._peg_._618) or 272563_._8_._peg_._1645 | -
rxn08838_c: Lysophospholipase L2 (2-acylglycerophosphoethanolamine, n-C12:0) | H2O + 2-Acyl-sn-glycero-3-phosphoethanolamine dodecanoyl <=> H+ + Glycerophosphoethanolamine + ddca | cytosol | 3.1.1.5 | (272563_._8_._peg_._1647 or 272563_._8_._peg_._618) or 272563_._8_._peg_._1645 | -
rxn08809_c: Lysophospholipase L1 (2-acylglycerophosphoethanolamine, n-C18:1) (periplasm) | H2O + L-2-Lysophosphatidylethanolamine <=> H+ + Glycerophosphoethanolamine + octadecenoate | cytosol | 3.1.1.5 | (272563_._8_._peg_._1647 or 272563_._8_._peg_._618) or 272563_._8_._peg_._1645 | -
rxn08841_c: Lysophospholipase L2 (2-acylglycerophosphoethanolamine, n-C16:0) | H2O + 2-Acyl-sn-glycero-3-phosphoethanolamine (n-C16:0) <=> H+ + Palmitate + Glycerophosphoethanolamine | cytosol | 3.1.1.5 | (272563_._8_._peg_._1647 or 272563_._8_._peg_._618) or 272563_._8_._peg_._1645 | -
rxn08813_c: Lysophospholipase L1 (2-acylglycerophosphoglycerol, n-C16:0) (periplasm) | H2O + 1-Acyl-sn-glycero-3-phosphoglycerol hexadecanoyl <=> H+ + Palmitate + Glycerophosphoglycerol | cytosol | 3.1.1.5 | (272563_._8_._peg_._1647 or 272563_._8_._peg_._618) or 272563_._8_._peg_._1645 | -
rxn08848_c: Lysophospholipase L2 (2-acylglycerophosphoglycerol, n-C16:0) | H2O + 2-Acyl-sn-glycero-3-phosphoglycerol hexadecanoyl <=> H+ + Palmitate + Glycerophosphoglycerol | cytosol | 3.1.1.5 | (272563_._8_._peg_._1647 or 272563_._8_._peg_._618) or 272563_._8_._peg_._1645 | -
rxn08806_c: Lysophospholipase L1 (2-acylglycerophosphoethanolamine, n-C16:0) (periplasm) | H2O + 1-Acyl-sn-glycero-3-phosphoethanolamine hexadecanoyl <=> H+ + Palmitate + Glycerophosphoethanolamine | cytosol | 3.1.1.5 | (272563_._8_._peg_._1647 or 272563_._8_._peg_._618) or 272563_._8_._peg_._1645 | -
rxn08844_c: Lysophospholipase L2 (2-acylglycerophosphoethanolamine, n-C18:1) | H2O + 2-Acyl-sn-glycero-3-phosphoethanolamine octadec-11-enoyl <=> H+ + Glycerophosphoethanolamine + octadecenoate | cytosol | 3.1.1.5 | (272563_._8_._peg_._1647 or 272563_._8_._peg_._618) or 272563_._8_._peg_._1645 | -
rxn08843_c: Lysophospholipase L2 (2-acylglycerophosphoethanolamine, n-C18:0) | H2O + 2-Acyl-sn-glycero-3-phosphoethanolamine (n-C18:0) <=> H+ + Glycerophosphoethanolamine + ocdca | cytosol | 3.1.1.5 | (272563_._8_._peg_._1647 or 272563_._8_._peg_._618) or 272563_._8_._peg_._1645 | -
rxn08804_c: Lysophospholipase L1 (2-acylglycerophosphoethanolamine, n-C14:0) (periplasm) | H2O + 1-Acyl-sn-glycero-3-phosphoethanolamine tetradecanoyl <=> H+ + Glycerophosphoethanolamine + Myristic acid | cytosol | 3.1.1.5 | (272563_._8_._peg_._1647 or 272563_._8_._peg_._618) or 272563_._8_._peg_._1645 | -